One carbon pool by folate in an organism or community that the file does not name
Subsystem of SRR9219958.asm1 (Gibbons-Lab/2021_microbiome_course_data), a genome-scale metabolic model of an organism or community that the file does not name. It holds 3 reactions and 2 genes.
The model file names no subsystems; reactions are grouped by the subsystem or pathway that their identifiers have in BiGG, VMH, KEGG or MetaCyc, so a group may be only a fragment of its pathway.

- 7,8-Dihydrofolate + H+ + Nicotinamide adenine dinucleotide - reduced → Nicotinamide adenine dinucleotide + 5,6,7,8-Tetrahydrofolate in the cytosol. Dihydrofolate reductase (NAD+) (EC 1.5.1.3), encoded by k141_75_65. KEGG R00936; MetaNetX MNXR97402.
- S Aminomethyldihydrolipoylprotein CH6NS2X + 5,6,7,8-Tetrahydrofolate → Dihydrolipolprotein H2S2X + 5,10-Methylenetetrahydrofolate + Ammonium in the cytosol. Glycine cleavage complex (EC 2.1.2.10), no gene assigned. KEGG R04125; MetaNetX MNXR100068.
- N1-(5-Phospho-D-ribosyl)glycinamide + H2O + 5,10-Methenyltetrahydrofolate → N2-Formyl-N1-(5-phospho-D-ribosyl)glycinamide + 2 H+ + 5,6,7,8-Tetrahydrofolate in the cytosol. FGFT_1, encoded by k141_74_64.